Biosynthesis of various plant secondary metabolites - Sphingomonas sp. R1
KEGG pathway sprr00999
Organism: Sphingomonas sp. R1 (Prokaryotes > Bacteria > Alphaproteobacteria > Sphingomonas)
Projected from a reference pathway through KEGG orthologs, so not all of it need apply to this organism.
Only part of this genome's gene assignments is listed here.
Class: Metabolism > Biosynthesis of other secondary metabolites

Reactions
- L-Methionine => S-Adenosyl-L-methionine. Orthophosphate + Diphosphate + S-Adenosyl-L-methionine <=> ATP + L-Methionine + H2O (R00177, EC 2.5.1.6). Catalysed by S-adenosylmethionine synthetase: metK (OIM94_14425).
- cis-beta-D-Glucosyl-2-hydroxycinnamate => cis-2-Hydroxycinnamate. cis-beta-D-Glucosyl-2-hydroxycinnamate + H2O <=> cis-2-Hydroxycinnamate + D-Glucose (R04998, EC 3.2.1.21). Catalysed by beta-glucosidase: OIM94_02520.
- 3-Dehydroshikimate => 3,5-Dehydroshikimate. 3-Dehydroshikimate + NADP+ <=> 3,5-Dehydroshikimate + NADPH + H+ (R12885, EC 1.1.1.25). Catalysed by shikimate dehydrogenase: aroE (OIM94_12185).
